# Cardiolipin Biosynthesis CL(i-14:0/a-13:0/i-20:0/i-21:0) (SMP0061098, PW062049)

Organism: Homo sapiens
Category: Disease

## Summary
Cardiolipin (CL) is an important component of the inner mitochondrial membrane where it constitutes about 20% of the total lipid composition. It is essential for the optimal function of numerous enzymes that are involved in mitochondrial energy metabolism. (Wikipedia) Cardiolipin biosynthesis occurs mainly in the mitochondria, but there also exists an alternative synthesis route for CDP-diacylglycerol that takes place in the endoplasmic reticulum. This second route may supplement this pathway. All membrane-localized enzymes are coloured dark green in the image. First, dihydroxyacetone phosphate (or glycerone phosphate) from glycolysis is used by the cytosolic enzyme glycerol-3-phosphate dehydrogenase [NAD(+)] to synthesize sn-glycerol 3-phosphate. Second, the mitochondrial outer membrane enzyme glycerol-3-phosphate acyltransferase esterifies an acyl-group to the sn-1 position of sn-glycerol 3-phosphate to form 1-acyl-sn-glycerol 3-phosphate (lysophosphatidic acid or LPA). Third, the enzyme 1-acyl-sn-glycerol-3-phosphate acyltransferase converts LPA into phosphatidic acid (PA or 1,2-diacyl-sn-glycerol 3-phosphate) by esterifying an acyl-group to the sn-2 position of the glycerol backbone. PA is then transferred to the inner mitochondrial membrane to continue cardiolipin synthesis. Fourth, magnesium-dependent phosphatidate cytidylyltransferase catalyzes the conversion of PA into CDP-diacylglycerol. Fifth, CDP-diacylglycerol--glycerol-3-phosphate 3-phosphatidyltransferase synthesizes phosphatidylglycerophosphate (PGP). Sixth, phosphatidylglycerophosphatase and protein-tyrosine phosphatase dephosphorylates PGP to form phosphatidylglycerol (PG). Last, cardiolipin synthase catalyzes the synthesis of cardiolipin by transferring a phosphatidyl group from a second CDP-diacylglycerol to PG. It requires a divalent metal cation cofactor. Newly synthesized cardiolipins undergo remodeling, a process carried out by the enzyme tafazzin. A mutated tafazzin gene disrupts this post-synthetic remodeling and causes Barth syndrome (BTHS), an X-linked human disease (PMID: 16973164). BTHS patients seem to lack acyl specificity and consequently, many potential cardiolipin species can exist (PMID: 16226238).

## Proteins
Phosphatidate cytidylyltransferase 2 (CDS2, O95674); Cardiolipin synthase (CRLS1, Q9UJA2); CDP-diacylglycerol--glycerol-3-phosphate 3-phosphatidyltransferase, mitochondrial (PGS1, Q32NB8); Glycerol-3-phosphate acyltransferase 1, mitochondrial (GPAM, Q9HCL2); Glycerol-3-phosphate dehydrogenase [NAD(+)], cytoplasmic (GPD1, P21695); Phosphatidylglycerophosphatase and protein-tyrosine phosphatase 1 (PTPMT1, Q8WUK0); 1-acyl-sn-glycerol-3-phosphate acyltransferase epsilon (AGPAT5, Q9NUQ2)

## Metabolites
Anteisotridecanoyl-CoA; CDP-DG(i-14:0/a-13:0); CDP-DG(i-20:0/i-21:0); CL(i-14:0/a-13:0/i-20:0/i-21:0); Coenzyme A; Cytidine monophosphate; Cytidine triphosphate; Dihydroxyacetone phosphate; Glycerol 3-phosphate; Hydrogen Ion; Isotetradecanoyl-CoA; LPA(i-14:0/0:0); NAD; NADH; PA(i-14:0/a-13:0); PG(i-14:0/a-13:0); PGP(i-14:0/a-13:0); Phosphate; Pyrophosphate; Water

## Steps
1. NADH + Dihydroxyacetone phosphate + Hydrogen Ion => NAD + Glycerol 3-phosphate; catalyst: Glycerol-3-phosphate dehydrogenase [NAD(+)], cytoplasmic (GPD1)
2. Isotetradecanoyl-CoA + Glycerol 3-phosphate => Coenzyme A + LPA(i-14:0/0:0); catalyst: Glycerol-3-phosphate acyltransferase 1, mitochondrial (GPAM)
3. LPA(i-14:0/0:0) + Anteisotridecanoyl-CoA => Coenzyme A + PA(i-14:0/a-13:0); catalyst: 1-acyl-sn-glycerol-3-phosphate acyltransferase epsilon (AGPAT5)
4. Cytidine triphosphate + PA(i-14:0/a-13:0) => CDP-DG(i-14:0/a-13:0) + Pyrophosphate; catalyst: Phosphatidate cytidylyltransferase 2 (CDS2); EC 2.7.7.41
5. CDP-DG(i-14:0/a-13:0) + Glycerol 3-phosphate => Cytidine monophosphate + PGP(i-14:0/a-13:0); catalyst: CDP-diacylglycerol--glycerol-3-phosphate 3-phosphatidyltransferase, mitochondrial (PGS1); EC 2.7.8.5
6. Water + PGP(i-14:0/a-13:0) => PG(i-14:0/a-13:0) + Phosphate; catalyst: Phosphatidylglycerophosphatase and protein-tyrosine phosphatase 1 (PTPMT1)
7. CDP-DG(i-20:0/i-21:0) + PG(i-14:0/a-13:0) => Cytidine monophosphate + CL(i-14:0/a-13:0/i-20:0/i-21:0); catalyst: Cardiolipin synthase (CRLS1)

## Linked pathways
Glycolysis via Dihydroxyacetone phosphate

## References
PMID 16678169, PMID 21173190, PMID 22409430, PMID 18238778, PMID 16460752, PMID 24549054, PMID 7772607, PMID 14702039, PMID 17974005